glycine betaine degradation I in Oribacterium sp. P6A1
Subsystem of Oribacterium_sp._P6A1_[OrispP6A1_FD]-draft (thh32/MiMiC2), a genome-scale metabolic model of Oribacterium sp. P6A1. It holds 5 reactions and 3 genes.

- L-Serine → NH3 + Pyruvate in the cytosol. L-serine ammonia-lyase (EC 4.3.1.19, 4.2.1.16), encoded by scaffold00001_12845_11679 or scaffold00009_61924_61244. KEGG R00220, R00223; MetaNetX MNXR104339.
- L-Serine ⇌ H2O + Dehydroalanine in the cytosol. L-Serine hydro-lyase (deaminating) (EC 4.3.1.17, 4.2.1.13), encoded by scaffold00009_61924_61244. KEGG R00590; MetaNetX MNXR104344.
- H2O + Dehydroalanine → NH3 + Pyruvate in the cytosol. 2-Aminoacrylate aminohydrolase (EC 4.3.1.17, 4.2.1.13), encoded by scaffold00009_61924_61244. KEGG R08698; MetaNetX MNXR94778.
- H2O + Glycine + 5-10-Methylenetetrahydrofolate ⇌ L-Serine + Tetrahydrofolate in the cytosol. 5,10-Methylenetetrahydrofolate:glycine hydroxymethyltransferase (EC 2.1.2.1), encoded by scaffold00008_82500_81271. KEGG R00945; MetaNetX MNXR100142.
- L-Serine + H4MPT → H2O + Glycine + 5,10-Methylenetetrahydromethanopterin in the cytosol. 5,10-methylenetetrahydromethanopterin:glycine hydroxymethyltransferase (EC 2.1.2.1), encoded by scaffold00008_82500_81271.

Genes: scaffold00001_12845_11679, scaffold00009_61924_61244, scaffold00008_82500_81271